Escherichia_50 (cgj-tang/MAMBO_MCMC_run): Folate biosynthesis
Organism: an organism or community that the file does not name
16 reactions and 13 genes.
The model file names no subsystems; reactions are grouped by the subsystem or pathway that their identifiers have in BiGG, VMH, KEGG or MetaCyc, so a group may be only a fragment of its pathway.

reaction | equation | compartment | EC | gene rule | PMID
rxn00302_c0: GTP 7,8-8,9-dihydrolase | H2O + GTP → Formamidopyrimidine nucleoside triphosphate | cytosol_0 | 3.5.4.16 | kb|g.3211.peg.1783 | -
rxn03419_c0: Formamidopyrimidine nucleoside triphosphate 7,8-8,9-dihydrolase | H2O + Formamidopyrimidine nucleoside triphosphate ⇌ Formate + H+ + 2,5-Diaminopyrimidine nucleoside triphosphate | cytosol_0 | 3.5.4.16 | kb|g.3211.peg.1783 | -
rxn03421_c0: GTP 7,8-8,9-dihydrolase | 2,5-Diaminopyrimidine nucleoside triphosphate ⇌ 2,5-Diamino-6-(5'-triphosphoryl-3',4'-trihydroxy-2'-oxopentyl)- amino-4-oxopyrimidine | cytosol_0 | 3.5.4.16 | kb|g.3211.peg.1783 | -
rxn03174_c0: 2-Amino-4-hydroxy-6-(erythro-1,2,3-trihydroxypropyl) | 2,5-Diamino-6-(5'-triphosphoryl-3',4'-trihydroxy-2'-oxopentyl)- amino-4-oxopyrimidine → H2O + 7,8-Dihydroneopterin 3'-triphosphate | cytosol_0 | 3.5.4.16 | kb|g.3211.peg.1783 | -
rxn03173_c0: Dihydroneopterin triphosphate pyrophosphatase | H2O + 7,8-Dihydroneopterin 3'-triphosphate → PPi + Dihydroneopterin phosphate | cytosol_0 | 3.6.1.-, 3.6.1.67 | kb|g.3211.peg.4068 | -
rxn03167_c0: 2-Amino-4-hydroxy-6-(erythro-1,2,3-trihydroxypropyl) | 3 H2O + 7,8-Dihydroneopterin 3'-triphosphate → 3 Phosphate + 3 H+ + Dihydroneopterin | cytosol_0 | 3.1.3.1 | kb|g.3211.peg.1790 | -
rxn02504_c0: 2-Amino-4-hydroxy-6-(D-erythro-1,2,3-trihydroxypropyl)-7,8- | Dihydroneopterin ⇌ Glycolaldehyde + 6-hydroxymethyl dihydropterin | cytosol_0 | 4.1.2.25 | kb|g.3211.peg.857 | -
rxn02200_c0: 2-Amino-4-hydroxy-6-hydroxymethyl-7,8-dihydropteridine:4- | ABEE + 6-hydroxymethyl dihydropterin ⇌ H2O + Dihydropteroate | cytosol_0 | 2.5.1.15 | (kb|g.3211.peg.1365) or (kb|g.3211.peg.3485) | -
rxn01603_c0: 7,8-dihydropteroate:L-glutamate ligase (ADP-forming) | ATP + L-Glutamate + Dihydropteroate → ADP + Phosphate + H+ + Dihydrofolate | cytosol_0 | 6.3.2.12, 6.3.2.17 | (kb|g.3211.peg.262) and (kb|g.3211.peg.262) | -
rxn02503_c0: ATP:2-amino-4-hydroxy-6-hydroxymethyl-7,8-dihydropteridine | ATP + 6-hydroxymethyl dihydropterin ⇌ AMP + 2-Amino-4-hydroxy-6-hydroxymethyl-7-8-dihydropteridinediphosphate | cytosol_0 | 2.7.6.3 | kb|g.3211.peg.3717 | -
rxn02201_c0: 2-Amino-4-hydroxy-6-hydroxymethyl-7,8-dihydropteridine- | ABEE + 2-Amino-4-hydroxy-6-hydroxymethyl-7-8-dihydropteridinediphosphate → PPi + Dihydropteroate | cytosol_0 | 2.5.1.15 | (kb|g.3211.peg.1365) or (kb|g.3211.peg.3485) | -
rxn01313_c0: NADH:6,7-dihydropteridine oxidoreductase | NADH + H+ + Dihydrobiopterin ⇌ NAD + Tetrahydrobiopterin | cytosol_0 | 1.5.1.34, 1.6.99.7 | kb|g.3211.peg.2466 | -
rxn01314_c0: NADPH:6,7-dihydropteridine oxidoreductase | NADPH + H+ + Dihydrobiopterin ⇌ NADP + Tetrahydrobiopterin | cytosol_0 | 1.5.1.34 | kb|g.3211.peg.2466 | -
rxn01257_c0: chorismate:L-glutamine aminotransferase | L-Glutamine + Chorismate ⇌ L-Glutamate + ADC | cytosol_0 | 2.6.1.85 | (kb|g.3211.peg.5026) or (kb|g.3211.peg.610) or (kb|g.3211.peg.991) | -
rxn00689_c0: Tetrahydrofolate:L-glutamate gamma-ligase (ADP-forming) | ATP + L-Glutamate + Tetrahydrofolate → ADP + Phosphate + H+ + THF-L-glutamate | cytosol_0 | 6.3.2.17 | (kb|g.3211.peg.262) and (kb|g.3211.peg.262) | -
rxn03841_c0: 4-amino-4-deoxychorismate pyruvate-lyase | ADC → Pyruvate + H+ + ABEE | cytosol_0 | 4.1.3.38 | kb|g.3211.peg.4445 | -

Genes: kb|g.3211.peg.1783, kb|g.3211.peg.4445, kb|g.3211.peg.262, kb|g.3211.peg.1365, kb|g.3211.peg.3485, kb|g.3211.peg.2466, kb|g.3211.peg.857, kb|g.3211.peg.3717, kb|g.3211.peg.4068, kb|g.3211.peg.5026, kb|g.3211.peg.610, kb|g.3211.peg.991, kb|g.3211.peg.1790